bin_022 (David-Lee86/min-com-choc): phosphatidylcholine biosynthesis V
Organism: an organism or community that the file does not name
3 reactions and 1 gene.

reaction | equation | compartment | EC | gene rule | PMID
LMTase | S-adenosyl-L-methionine + a phosphatidylethanolamine -> a phosphatidyl-N-methylethanolamine + S-adenosyl-L-homocysteine + H+ | cytosol | - | bin_022_contig16_37352_38032_+ | -
PLMT | S-adenosyl-L-methionine + a phosphatidyl-N-methylethanolamine -> a phosphatidyl-N-dimethylethanolamine + H+ + S-adenosyl-L-homocysteine | cytosol | - | bin_022_contig16_37352_38032_+ | -
phosphatidyl-N-dimethylethanolamine N-methyltransferase | S-adenosyl-L-methionine + a phosphatidyl-N-dimethylethanolamine -> a phosphatidylcholine + S-adenosyl-L-homocysteine + H+ | cytosol | - | bin_022_contig16_37352_38032_+ | -